A KEGG organism pathway
Organism: Delftia tsuruhatensis (Prokaryotes > Bacteria > Betaproteobacteria > Delftia) (part 2 of 9)
Projected from a reference pathway through KEGG orthologs, so not all of it need apply to this organism.

Reaction sequence 5
(11) 1-(5'-Phosphoribosyl)-5-formamido-4-imidazolecarboxamide <=> IMP. IMP + H2O <=> 1-(5'-Phosphoribosyl)-5-formamido-4-imidazolecarboxamide (R01127, EC 3.5.4.10). Catalysed by phosphoribosylaminoimidazolecarboxamide formyltransferase / IMP cyclohydrolase: BI380_16550.

Reaction sequence 6
(1) Pyruvate <=> (S)-2-Acetolactate. (S)-2-Acetolactate + CO2 <=> 2 Pyruvate (R00226, EC 2.2.1.6). Catalysed by acetolactate synthase I/II/III large subunit: BI380_12825, BI380_19595, BI380_19900, BI380_31335; acetolactate synthase I/III small subunit: BI380_31340.
(2) (S)-2-Acetolactate <=> 3-Hydroxy-3-methyl-2-oxobutanoic acid (R05071, EC 1.1.1.86). Catalysed by ketol-acid reductoisomerase: BI380_31345.
(3) 3-Hydroxy-3-methyl-2-oxobutanoic acid => (R)-2,3-Dihydroxy-3-methylbutanoate. (R)-2,3-Dihydroxy-3-methylbutanoate + NADP+ <=> 3-Hydroxy-3-methyl-2-oxobutanoic acid + NADPH + H+ (R04440, EC 1.1.1.86). Catalysed by ketol-acid reductoisomerase: BI380_31345.
  Alternative to steps 2-3: (S)-2-Acetolactate => (R)-2,3-Dihydroxy-3-methylbutanoate. (R)-2,3-Dihydroxy-3-methylbutanoate + NADP+ <=> (S)-2-Acetolactate + NADPH + H+ (R04439, EC 1.1.1.86). Catalysed by ketol-acid reductoisomerase: BI380_31345.
(4) (R)-2,3-Dihydroxy-3-methylbutanoate <=> 3-Methyl-2-oxobutanoic acid. (R)-2,3-Dihydroxy-3-methylbutanoate <=> 3-Methyl-2-oxobutanoic acid + H2O (R04441, EC 4.2.1.9). Catalysed by dihydroxy-acid dehydratase: BI380_08290, BI380_09905, BI380_12020.
(5) 3-Methyl-2-oxobutanoic acid <=> L-Valine. L-Valine + 2-Oxoglutarate <=> 3-Methyl-2-oxobutanoic acid + L-Glutamate (R01214, EC 2.6.1.42). Catalysed by branched-chain amino acid aminotransferase: BI380_23475.
(6) New starting compound: 2-Oxobutanoate <=> (S)-2-Aceto-2-hydroxybutanoate. Pyruvate + 2-Oxobutanoate <=> (S)-2-Aceto-2-hydroxybutanoate + CO2 (R08648, EC 2.2.1.6). Catalysed by acetolactate synthase I/II/III large subunit: BI380_12825, BI380_19595, BI380_19900, BI380_31335; acetolactate synthase I/III small subunit: BI380_31340.
(7) (S)-2-Aceto-2-hydroxybutanoate <=> (R)-3-Hydroxy-3-methyl-2-oxopentanoate (R05069, EC 1.1.1.86). Catalysed by ketol-acid reductoisomerase: BI380_31345.
(8) (R)-3-Hydroxy-3-methyl-2-oxopentanoate => (R)-2,3-Dihydroxy-3-methylpentanoate. (R)-2,3-Dihydroxy-3-methylpentanoate + NADP+ <=> (R)-3-Hydroxy-3-methyl-2-oxopentanoate + NADPH + H+ (R05068, EC 1.1.1.86). Catalysed by ketol-acid reductoisomerase: BI380_31345.
(9) (R)-2,3-Dihydroxy-3-methylpentanoate <=> (S)-3-Methyl-2-oxopentanoic acid. (R)-2,3-Dihydroxy-3-methylpentanoate <=> (S)-3-Methyl-2-oxopentanoic acid + H2O (R05070, EC 4.2.1.9). Catalysed by dihydroxy-acid dehydratase: BI380_08290, BI380_09905, BI380_12020.
(10) (S)-3-Methyl-2-oxopentanoic acid <=> L-Isoleucine. L-Isoleucine + 2-Oxoglutarate <=> (S)-3-Methyl-2-oxopentanoic acid + L-Glutamate (R02199, EC 2.6.1.42). Catalysed by branched-chain amino acid aminotransferase: BI380_23475.

Reaction sequence 7
(1) L-Glutamate <=> L-Glutamyl-tRNA(Glu). tRNA(Glu) + L-Glutamate + ATP <=> L-Glutamyl-tRNA(Glu) + Diphosphate + AMP (R05578, EC 6.1.1.17). Catalysed by glutamyl-tRNA synthetase: BI380_32085.
(2) L-Glutamyl-tRNA(Glu) <=> (S)-4-Amino-5-oxopentanoate. L-Glutamyl-tRNA(Glu) + NADPH + H+ <=> (S)-4-Amino-5-oxopentanoate + tRNA(Glu) + NADP+ (R04109, EC 1.2.1.70). Catalysed by glutamyl-tRNA reductase: BI380_27750.
(3) (S)-4-Amino-5-oxopentanoate <=> 5-Aminolevulinate. 5-Aminolevulinate <=> (S)-4-Amino-5-oxopentanoate (R02272, EC 5.4.3.8). Catalysed by glutamate-1-semialdehyde 2,1-aminomutase: BI380_08870, BI380_16535.
(4) 5-Aminolevulinate <=> Porphobilinogen. 2 5-Aminolevulinate <=> Porphobilinogen + 2 H2O (R00036, EC 4.2.1.24). Catalysed by porphobilinogen synthase: BI380_23855.
(5) Porphobilinogen <=> Hydroxymethylbilane. 4 Porphobilinogen + H2O <=> Hydroxymethylbilane + 4 Ammonia (R00084, EC 2.5.1.61). Catalysed by hydroxymethylbilane synthase: BI380_13070.
(6) Hydroxymethylbilane <=> Uroporphyrinogen III. Hydroxymethylbilane <=> Uroporphyrinogen III + H2O (R03165, EC 4.2.1.75). Catalysed by uroporphyrinogen-III synthase: BI380_13075.
(7) Uroporphyrinogen III <=> Coproporphyrinogen III. Uroporphyrinogen III <=> Coproporphyrinogen III + 4 CO2 (R03197, EC 4.1.1.37). Catalysed by uroporphyrinogen decarboxylase: BI380_24480.
(8) Coproporphyrinogen III <=> Protoporphyrinogen IX. Coproporphyrinogen III + Oxygen <=> Protoporphyrinogen IX + 2 CO2 + 2 H2O (R03220, EC 1.3.3.3). Catalysed by coproporphyrinogen III oxidase: BI380_03600. Alternatively: Coproporphyrinogen III + 2 S-Adenosyl-L-methionine <=> Protoporphyrinogen IX + 2 CO2 + 2 L-Methionine + 2 5'-Deoxyadenosine (R06895, EC 1.3.98.3). Catalysed by oxygen-independent coproporphyrinogen III oxidase: BI380_09770.
(9) Protoporphyrinogen IX <=> Protoporphyrin. Protoporphyrinogen IX + 3 Acceptor <=> Protoporphyrin + 3 Reduced acceptor (R12605, EC 1.3.99.-). Catalysed by protoporphyrinogen IX oxidase: BI380_23860.
(10) Protoporphyrin <=> Heme. Protoporphyrin + Fe2+ <=> Heme + 2 H+ (R00310, EC 4.98.1.1). Catalysed by protoporphyrin/coproporphyrin ferrochelatase: BI380_11460.

Reaction sequence 8
(1) Uroporphyrinogen III <=> Precorrin 2. 2 S-Adenosyl-L-methionine + Uroporphyrinogen III <=> 2 S-Adenosyl-L-homocysteine + Precorrin 2 (R03194, EC 2.1.1.107). Catalysed by uroporphyrin-III C-methyltransferase: BI380_12395; uroporphyrin-III C-methyltransferase: BI380_13080.
(2) Precorrin 2 <=> Precorrin 3A. S-Adenosyl-L-methionine + Precorrin 2 <=> S-Adenosyl-L-homocysteine + Precorrin 3A + H+ (R03948, EC 2.1.1.130). Catalysed by precorrin-2/cobalt-factor-2 C20-methyltransferase: BI380_25845.
(3) Precorrin 3A <=> Precorrin 3B. Precorrin 3A + Oxygen + NADH + H+ <=> Precorrin 3B + NAD+ + H2O (R05217, EC 1.14.13.83). Catalysed by precorrin-3B synthase: BI380_25835.
(4) Precorrin 3B <=> Precorrin 4. S-Adenosyl-L-methionine + Precorrin 3B <=> S-Adenosyl-L-homocysteine + Precorrin 4 (R05180, EC 2.1.1.131). Catalysed by precorrin-3B C17-methyltransferase / cobalt-factor III methyltransferase: BI380_25850.
(5) Precorrin 4 <=> Precorrin 5. S-Adenosyl-L-methionine + Precorrin 4 <=> S-Adenosyl-L-homocysteine + Precorrin 5 (R05181, EC 2.1.1.133). Catalysed by precorrin-4/cobalt-precorrin-4 C11-methyltransferase: BI380_25870.
(6) Precorrin 5 <=> Precorrin 6X. Precorrin 6X + Acetate + S-Adenosyl-L-homocysteine <=> Precorrin 5 + S-Adenosyl-L-methionine + H2O (R05219, EC 2.1.1.152). Catalysed by precorrin-6A synthase: BI380_25875.
(7) Precorrin 6X <=> Precorrin 6Y. Precorrin 6Y + NADP+ <=> Precorrin 6X + NADPH + H+ (R05150, EC 1.3.1.54). Catalysed by precorrin-6A/cobalt-precorrin-6A reductase: BI380_25855.
(8) Precorrin 6Y <=> Precorrin 8X. 2 S-Adenosyl-L-methionine + Precorrin 6Y <=> 2 S-Adenosyl-L-homocysteine + Precorrin 8X + CO2 (R05149, EC 2.1.1.132). Catalysed by precorrin-6B C5,15-methyltransferase / cobalt-precorrin-6B C5,C15-methyltransferase: BI380_25860.
(9) Precorrin 8X <=> Hydrogenobyrinate (R05177, EC 5.4.99.61). Catalysed by precorrin-8X/cobalt-precorrin-8 methylmutase: cobH (BI380_25840).
(10) Hydrogenobyrinate <=> Hydrogenobyrinate a,c diamide. Hydrogenobyrinate + 2 L-Glutamine + 2 ATP + 2 H2O <=> Hydrogenobyrinate a,c diamide + 2 Orthophosphate + 2 L-Glutamate + 2 ADP (R05224, EC 6.3.5.9). Catalysed by cobyrinic acid a,c-diamide synthase: BI380_09735.
(11) Hydrogenobyrinate a,c diamide <=> Cob(II)yrinate a,c diamide. Hydrogenobyrinate a,c diamide + Cobalt ion + ATP + H2O <=> Cob(II)yrinate a,c diamide + Orthophosphate + ADP + H+ (R05227, EC 6.6.1.2). Catalysed by cobaltochelatase CobN: BI380_26320; cobaltochelatase CobS: BI380_15035; cobaltochelatase CobT: BI380_15030.

Reaction sequence 9
(1) L-Aspartate <=> 4-Phospho-L-aspartate. ATP + L-Aspartate <=> ADP + 4-Phospho-L-aspartate (R00480, EC 2.7.2.4). Catalysed by aspartate kinase: BI380_11715.
(2) 4-Phospho-L-aspartate <=> L-Aspartate 4-semialdehyde. L-Aspartate 4-semialdehyde + Orthophosphate + NADP+ <=> 4-Phospho-L-aspartate + NADPH + H+ (R02291, EC 1.2.1.11). Catalysed by aspartate-semialdehyde dehydrogenase: BI380_29070.
(3) L-Aspartate 4-semialdehyde <=> (2S,4S)-4-Hydroxy-2,3,4,5-tetrahydrodipicolinate. L-Aspartate 4-semialdehyde + Pyruvate <=> (2S,4S)-4-Hydroxy-2,3,4,5-tetrahydrodipicolinate + H2O (R10147, EC 4.3.3.7). Catalysed by 4-hydroxy-tetrahydrodipicolinate synthase: BI380_02405, BI380_29205, BI380_29825.
(4) (2S,4S)-4-Hydroxy-2,3,4,5-tetrahydrodipicolinate <=> 2,3,4,5-Tetrahydrodipicolinate. 2,3,4,5-Tetrahydrodipicolinate + NAD+ + H2O <=> (2S,4S)-4-Hydroxy-2,3,4,5-tetrahydrodipicolinate + NADH + H+ (R04198, EC 1.17.1.8). Catalysed by 4-hydroxy-tetrahydrodipicolinate reductase: BI380_21545. Alternatively: 2,3,4,5-Tetrahydrodipicolinate + NADP+ + H2O <=> (2S,4S)-4-Hydroxy-2,3,4,5-tetrahydrodipicolinate + NADPH + H+ (R04199, EC 1.17.1.8). Catalysed by 4-hydroxy-tetrahydrodipicolinate reductase: BI380_21545.
(5) 2,3,4,5-Tetrahydrodipicolinate <=> N-Succinyl-2-L-amino-6-oxoheptanedioate. Succinyl-CoA + 2,3,4,5-Tetrahydrodipicolinate + H2O <=> CoA + N-Succinyl-2-L-amino-6-oxoheptanedioate (R04365, EC 2.3.1.117). Catalysed by 2,3,4,5-tetrahydropyridine-2,6-dicarboxylate N-succinyltransferase: BI380_04325.
(6) N-Succinyl-2-L-amino-6-oxoheptanedioate <=> N-Succinyl-LL-2,6-diaminoheptanedioate. N-Succinyl-LL-2,6-diaminoheptanedioate + 2-Oxoglutarate <=> N-Succinyl-2-L-amino-6-oxoheptanedioate + L-Glutamate (R04475, EC 2.6.1.17). Catalysed by acetylornithine/N-succinyldiaminopimelate aminotransferase: BI380_04690, BI380_13330; N-succinyldiaminopimelate aminotransferase: BI380_04330.
(7) N-Succinyl-LL-2,6-diaminoheptanedioate <=> LL-2,6-Diaminoheptanedioate. N-Succinyl-LL-2,6-diaminoheptanedioate + H2O <=> Succinate + LL-2,6-Diaminoheptanedioate (R02734, EC 3.5.1.18). Catalysed by succinyl-diaminopimelate desuccinylase: BI380_04315.
(8) LL-2,6-Diaminoheptanedioate <=> meso-2,6-Diaminoheptanedioate (R02735, EC 5.1.1.7). Catalysed by diaminopimelate epimerase: BI380_17165.
(9) meso-2,6-Diaminoheptanedioate <=> L-Lysine. meso-2,6-Diaminoheptanedioate <=> L-Lysine + CO2 (R00451, EC 4.1.1.20). Catalysed by diaminopimelate decarboxylase: BI380_15565.

Reaction sequence 10
(1) Cob(II)yrinate a,c diamide <=> Adenosyl cobyrinate a,c diamide. 2 ATP + 2 Cob(II)yrinate a,c diamide + [Reduced NADPH---hemoprotein reductase] <=> 2 Triphosphate + 2 Adenosyl cobyrinate a,c diamide + [Oxidized NADPH---hemoprotein reductase] (R12184, EC 2.5.1.17). Catalysed by cob(I)alamin adenosyltransferase: BI380_22065; cob(I)alamin adenosyltransferase: BI380_09685.
(2) Adenosyl cobyrinate a,c diamide <=> Adenosyl cobyrinate hexaamide. Adenosyl cobyrinate a,c diamide + 4 L-Glutamine + 4 ATP + 4 H2O <=> Adenosyl cobyrinate hexaamide + 4 L-Glutamate + 4 Orthophosphate + 4 ADP (R05225, EC 6.3.5.10). Catalysed by adenosylcobyric acid synthase: BI380_09665.
(3) Adenosyl cobyrinate hexaamide <=> Adenosyl cobinamide. ATP + Adenosyl cobyrinate hexaamide + (R)-1-Aminopropan-2-ol <=> ADP + Orthophosphate + Adenosyl cobinamide (R07302, EC 6.3.1.10). Catalysed by adenosylcobinamide-phosphate synthase: BI380_09675, BI380_28475.
(4) Adenosyl cobinamide <=> Adenosyl cobinamide phosphate. Adenosyl cobinamide + ATP <=> Adenosyl cobinamide phosphate + ADP (R05221, EC 2.7.1.156). Catalysed by adenosylcobinamide kinase / adenosylcobinamide-phosphate guanylyltransferase: BI380_09730. Alternatively: Adenosyl cobinamide + GTP <=> Adenosyl cobinamide phosphate + GDP (R06558, EC 2.7.1.156). Catalysed by adenosylcobinamide kinase / adenosylcobinamide-phosphate guanylyltransferase: BI380_09730.
  Alternative to steps 3-4: Adenosyl cobyrinate hexaamide <=> Adenosyl cobinamide phosphate. Adenosyl cobyrinate hexaamide + D-1-Aminopropan-2-ol O-phosphate + ATP <=> Adenosyl cobinamide phosphate + ADP + Orthophosphate (R06529, EC 6.3.1.10). Catalysed by adenosylcobinamide-phosphate synthase: BI380_09675, BI380_28475.
(5) Adenosyl cobinamide phosphate <=> Adenosine-GDP-cobinamide. Adenosyl cobinamide phosphate + GTP <=> Adenosine-GDP-cobinamide + Diphosphate (R05222, EC 2.7.7.62). Catalysed by adenosylcobinamide kinase / adenosylcobinamide-phosphate guanylyltransferase: BI380_09730.
(6) New starting compound: Dimethylbenzimidazole <=> N1-(5-Phospho-alpha-D-ribosyl)-5,6-dimethylbenzimidazole. Nicotinate D-ribonucleotide + Dimethylbenzimidazole <=> Nicotinate + N1-(5-Phospho-alpha-D-ribosyl)-5,6-dimethylbenzimidazole + H+ (R04148, EC 2.4.2.21). Catalysed by nicotinate-nucleotide--dimethylbenzimidazole phosphoribosyltransferase: BI380_09615.
(7) N1-(5-Phospho-alpha-D-ribosyl)-5,6-dimethylbenzimidazole <=> alpha-Ribazole. N1-(5-Phospho-alpha-D-ribosyl)-5,6-dimethylbenzimidazole + H2O <=> alpha-Ribazole + Orthophosphate (R04594, EC 3.1.3.73). Catalysed by alpha-ribazole phosphatase: BI380_26615.
(8) Adenosine-GDP-cobinamide + alpha-Ribazole <=> Cobamide coenzyme. Cobamide coenzyme + GMP <=> Adenosine-GDP-cobinamide + alpha-Ribazole (R05223, EC 2.7.8.26). Catalysed by adenosylcobinamide-GDP ribazoletransferase: BI380_26620.

Reaction sequence 11
(1) GTP <=> 2,5-Diamino-6-(5-phospho-D-ribosylamino)pyrimidin-4(3H)-one. GTP + 4 H2O <=> Formate + 2,5-Diamino-6-(5-phospho-D-ribosylamino)pyrimidin-4(3H)-one + 2 Orthophosphate (R00425, EC 3.5.4.25). Catalysed by 3,4-dihydroxy 2-butanone 4-phosphate synthase / GTP cyclohydrolase II: BI380_11935.
(2) 2,5-Diamino-6-(5-phospho-D-ribosylamino)pyrimidin-4(3H)-one <=> 5-Amino-6-(5'-phosphoribosylamino)uracil. 2,5-Diamino-6-(5-phospho-D-ribosylamino)pyrimidin-4(3H)-one + H2O <=> 5-Amino-6-(5'-phosphoribosylamino)uracil + Ammonia (R03459, EC 3.5.4.26). Catalysed by diaminohydroxyphosphoribosylaminopyrimidine deaminase / 5-amino-6-(5-phosphoribosylamino)uracil reductase: BI380_29275.
(3) 5-Amino-6-(5'-phosphoribosylamino)uracil <=> 5-Amino-6-(5'-phospho-D-ribitylamino)uracil. 5-Amino-6-(5'-phospho-D-ribitylamino)uracil + NADP+ <=> 5-Amino-6-(5'-phosphoribosylamino)uracil + NADPH + H+ (R03458, EC 1.1.1.193). Catalysed by diaminohydroxyphosphoribosylaminopyrimidine deaminase / 5-amino-6-(5-phosphoribosylamino)uracil reductase: BI380_29275.
(4) 5-Amino-6-(5'-phospho-D-ribitylamino)uracil <=> 5-Amino-6-(1-D-ribitylamino)uracil. 5-Amino-6-(5'-phospho-D-ribitylamino)uracil + H2O <=> 5-Amino-6-(1-D-ribitylamino)uracil + Orthophosphate (R07280, EC 3.1.3.104). Catalysed by FMN hydrolase / 5-amino-6-(5-phospho-D-ribitylamino)uracil phosphatase: BI380_11455.
(5) New starting compound: D-Ribulose 5-phosphate <=> L-3,4-Dihydroxybutan-2-one 4-phosphate. D-Ribulose 5-phosphate <=> L-3,4-Dihydroxybutan-2-one 4-phosphate + Formate (R07281, EC 4.1.99.12). Catalysed by 3,4-dihydroxy 2-butanone 4-phosphate synthase / GTP cyclohydrolase II: BI380_11935.
(6) 5-Amino-6-(1-D-ribitylamino)uracil + L-3,4-Dihydroxybutan-2-one 4-phosphate <=> 6,7-Dimethyl-8-(D-ribityl)lumazine. 5-Amino-6-(1-D-ribitylamino)uracil + L-3,4-Dihydroxybutan-2-one 4-phosphate <=> 6,7-Dimethyl-8-(D-ribityl)lumazine + 2 H2O + Orthophosphate (R04457, EC 2.5.1.78). Catalysed by 6,7-dimethyl-8-ribityllumazine synthase: BI380_11940, BI380_13250.
(7) 6,7-Dimethyl-8-(D-ribityl)lumazine <=> Riboflavin. 2 6,7-Dimethyl-8-(D-ribityl)lumazine <=> Riboflavin + 5-Amino-6-(1-D-ribitylamino)uracil (R00066, EC 2.5.1.9). Catalysed by riboflavin synthase: BI380_26435.
(8) Riboflavin <=> FMN. ATP + Riboflavin <=> ADP + FMN (R00549, EC 2.7.1.26). Catalysed by riboflavin kinase / FMN adenylyltransferase: BI380_28260.
(9) FMN <=> FAD. ATP + FMN <=> Diphosphate + FAD (R00161, EC 2.7.7.2). Catalysed by riboflavin kinase / FMN adenylyltransferase: BI380_28260.

Reaction sequence 12 (genes listed for only part of it)
(1) 5-Phospho-alpha-D-ribose 1-diphosphate <=> 1-(5-Phospho-D-ribosyl)-ATP. 1-(5-Phospho-D-ribosyl)-ATP + Diphosphate <=> ATP + 5-Phospho-alpha-D-ribose 1-diphosphate (R01071, EC 2.4.2.17). Catalysed by ATP phosphoribosyltransferase: BI380_27485; ATP phosphoribosyltransferase regulatory subunit: BI380_30215.
(2) 1-(5-Phospho-D-ribosyl)-ATP <=> Phosphoribosyl-AMP. 1-(5-Phospho-D-ribosyl)-ATP + H2O <=> Phosphoribosyl-AMP + Diphosphate (R04035, EC 3.6.1.31). Catalysed by phosphoribosyl-ATP pyrophosphohydrolase: BI380_27365.
(3) Phosphoribosyl-AMP <=> 5-(5-Phospho-D-ribosylaminoformimino)-1-(5-phosphoribosyl)-imidazole-4-carboxamide. Phosphoribosyl-AMP + H2O <=> 5-(5-Phospho-D-ribosylaminoformimino)-1-(5-phosphoribosyl)-imidazole-4-carboxamide (R04037, EC 3.5.4.19). Catalysed by phosphoribosyl-AMP cyclohydrolase: hisI (BI380_27370).
(4) 5-(5-Phospho-D-ribosylaminoformimino)-1-(5-phosphoribosyl)-imidazole-4-carboxamide <=> N-(5'-Phospho-D-1'-ribulosylformimino)-5-amino-1-(5''-phospho-D-ribosyl)-4-imidazolecarboxamide (R04640, EC 5.3.1.16). Catalysed by phosphoribosylformimino-5-aminoimidazole carboxamide ribotide isomerase: BI380_27520.
(5) N-(5'-Phospho-D-1'-ribulosylformimino)-5-amino-1-(5''-phospho-D-ribosyl)-4-imidazolecarboxamide <=> D-erythro-1-(Imidazol-4-yl)glycerol 3-phosphate. N-(5'-Phospho-D-1'-ribulosylformimino)-5-amino-1-(5''-phospho-D-ribosyl)-4-imidazolecarboxamide + L-Glutamine <=> D-erythro-1-(Imidazol-4-yl)glycerol 3-phosphate + 1-(5'-Phosphoribosyl)-5-amino-4-imidazolecarboxamide + L-Glutamate (R04558, EC 4.3.2.10). Catalysed by imidazole glycerol-phosphate synthase subunit HisF: BI380_27375; imidazole glycerol-phosphate synthase subunit HisH: BI380_27515.
(6) D-erythro-1-(Imidazol-4-yl)glycerol 3-phosphate <=> 3-(Imidazol-4-yl)-2-oxopropyl phosphate. D-erythro-1-(Imidazol-4-yl)glycerol 3-phosphate <=> 3-(Imidazol-4-yl)-2-oxopropyl phosphate + H2O (R03457, EC 4.2.1.19). Catalysed by imidazoleglycerol-phosphate dehydratase: BI380_27510.
(7) 3-(Imidazol-4-yl)-2-oxopropyl phosphate <=> L-Histidinol phosphate. L-Histidinol phosphate + 2-Oxoglutarate <=> 3-(Imidazol-4-yl)-2-oxopropyl phosphate + L-Glutamate (R03243, EC 2.6.1.9). Catalysed by histidinol-phosphate aminotransferase: BI380_09670, BI380_22515, BI380_27505.
(8) L-Histidinol phosphate <=> L-Histidinol. Reaction R03013. No gene is listed for this step.
(9) L-Histidinol <=> L-Histidinal. L-Histidinol + NAD+ <=> L-Histidinal + NADH + H+ (R03012, EC 1.1.1.23). Catalysed by histidinol dehydrogenase: BI380_27490.
(10) L-Histidinal <=> L-Histidine. L-Histidinal + H2O + NAD+ <=> L-Histidine + NADH + H+ (R01163, EC 1.1.1.23). Catalysed by histidinol dehydrogenase: BI380_27490.

Reaction sequence 13
(1) Oxaloacetate <=> Phosphoenolpyruvate. GTP + Oxaloacetate <=> GDP + Phosphoenolpyruvate + CO2 (R00431, EC 4.1.1.32). Catalysed by phosphoenolpyruvate carboxykinase (GTP): BI380_22315. Alternatively: ITP + Oxaloacetate <=> IDP + Phosphoenolpyruvate + CO2 (R00726, EC 4.1.1.32). Catalysed by phosphoenolpyruvate carboxykinase (GTP): BI380_22315.
(2) Phosphoenolpyruvate <=> 2-Phospho-D-glycerate. 2-Phospho-D-glycerate <=> Phosphoenolpyruvate + H2O (R00658, EC 4.2.1.11). Catalysed by enolase 1/2/3: BI380_02465, BI380_29730.
(3) 2-Phospho-D-glycerate <=> 3-Phospho-D-glycerate (R01518, EC 5.4.2.11). Catalysed by 2,3-bisphosphoglycerate-dependent phosphoglycerate mutase: gpmA (BI380_15590); 2,3-bisphosphoglycerate-dependent phosphoglycerate mutase: BI380_18435.
(4) 3-Phospho-D-glycerate <=> 3-Phospho-D-glyceroyl phosphate. ATP + 3-Phospho-D-glycerate <=> ADP + 3-Phospho-D-glyceroyl phosphate (R01512, EC 2.7.2.3). Catalysed by phosphoglycerate kinase: BI380_20550.
(5) 3-Phospho-D-glyceroyl phosphate <=> D-Glyceraldehyde 3-phosphate. D-Glyceraldehyde 3-phosphate + Orthophosphate + NAD+ <=> 3-Phospho-D-glyceroyl phosphate + NADH + H+ (R01061, EC 1.2.1.12). Catalysed by glyceraldehyde 3-phosphate dehydrogenase (phosphorylating): BI380_20000.
(6) D-Glyceraldehyde 3-phosphate <=> Glycerone phosphate (R01015, EC 5.3.1.1). Catalysed by triosephosphate isomerase (TIM): BI380_29355.
(7) Glycerone phosphate + D-Glyceraldehyde 3-phosphate <=> D-Fructose 1,6-bisphosphate. D-Fructose 1,6-bisphosphate <=> Glycerone phosphate + D-Glyceraldehyde 3-phosphate (R01068, EC 4.1.2.13). Catalysed by fructose-bisphosphate aldolase, class II: BI380_20020.
(8) D-Fructose 1,6-bisphosphate <=> D-Fructose 6-phosphate. D-Fructose 1,6-bisphosphate + H2O <=> D-Fructose 6-phosphate + Orthophosphate (R00762, EC 3.1.3.11). Catalysed by fructose-1,6-bisphosphatase I: BI380_02020.

Reaction sequence 14
(1) ADP <=> dADP. dADP + Thioredoxin disulfide + H2O <=> Thioredoxin + ADP (R02017, EC 1.17.4.1). Catalysed by ribonucleoside-diphosphate reductase alpha chain: BI380_16935, BI380_19080; ribonucleoside-diphosphate reductase beta chain: BI380_16940.
(2) dADP <=> dATP. ATP + dADP <=> ADP + dATP (R01137, EC 2.7.4.6). Catalysed by nucleoside-diphosphate kinase: BI380_30150.
(3) New starting compound: GDP <=> dGDP. dGDP + Thioredoxin disulfide + H2O <=> GDP + Thioredoxin (R02019, EC 1.17.4.1). Catalysed by ribonucleoside-diphosphate reductase alpha chain: BI380_16935, BI380_19080; ribonucleoside-diphosphate reductase beta chain: BI380_16940.
(4) dGDP <=> dGTP. ATP + dGDP <=> ADP + dGTP (R01857, EC 2.7.4.6). Catalysed by nucleoside-diphosphate kinase: BI380_30150.
(5) New starting compound: CDP <=> dCDP. dCDP + Thioredoxin disulfide + H2O <=> Thioredoxin + CDP (R02024, EC 1.17.4.1). Catalysed by ribonucleoside-diphosphate reductase alpha chain: BI380_16935, BI380_19080; ribonucleoside-diphosphate reductase beta chain: BI380_16940.
(6) dCDP <=> dCTP. ATP + dCDP <=> ADP + dCTP (R02326, EC 2.7.4.6). Catalysed by nucleoside-diphosphate kinase: BI380_30150.
(7) New starting compound: UDP <=> dUDP. dUDP + Thioredoxin disulfide + H2O <=> Thioredoxin + UDP (R02018, EC 1.17.4.1). Catalysed by ribonucleoside-diphosphate reductase alpha chain: BI380_16935, BI380_19080; ribonucleoside-diphosphate reductase beta chain: BI380_16940.
(8) dUDP <=> dUTP. ATP + dUDP <=> ADP + dUTP (R02331, EC 2.7.4.6). Catalysed by nucleoside-diphosphate kinase: BI380_30150.

Reaction sequence 15
(1) GTP <=> Formamidopyrimidine nucleoside triphosphate. Reaction R00428 (BI380_27875, BI380_04440), as in step 1 of reaction sequence 3.
(2) Formamidopyrimidine nucleoside triphosphate <=> 2,5-Diaminopyrimidine nucleoside triphosphate. Reaction R05046 (BI380_27875, BI380_04440), as in step 2 of reaction sequence 3.
(3) 2,5-Diaminopyrimidine nucleoside triphosphate <=> 2,5-Diamino-6-(5'-triphosphoryl-3',4'-trihydroxy-2'-oxopentyl)-amino-4-oxopyrimidine. Reaction R05048 (BI380_27875, BI380_04440), as in step 3 of reaction sequence 3.
(4) 2,5-Diamino-6-(5'-triphosphoryl-3',4'-trihydroxy-2'-oxopentyl)-amino-4-oxopyrimidine <=> 7,8-Dihydroneopterin 3'-triphosphate. Reaction R04639 (BI380_27875, BI380_04440), as in step 4 of reaction sequence 3.
(5) 7,8-Dihydroneopterin 3'-triphosphate <=> 6-Carboxy-5,6,7,8-tetrahydropterin. 7,8-Dihydroneopterin 3'-triphosphate + H2O <=> 6-Carboxy-5,6,7,8-tetrahydropterin + Acetaldehyde + Triphosphate (R09959, EC 4.1.2.50). Catalysed by 6-pyruvoyltetrahydropterin/6-carboxytetrahydropterin synthase: BI380_15475.
(6) 6-Carboxy-5,6,7,8-tetrahydropterin <=> 7-Carboxy-7-carbaguanine. 6-Carboxy-5,6,7,8-tetrahydropterin <=> 7-Carboxy-7-carbaguanine + Ammonia (R10002, EC 4.3.99.3). Catalysed by 7-carboxy-7-deazaguanine synthase: BI380_15470.
(7) 7-Carboxy-7-carbaguanine <=> 7-Cyano-7-carbaguanine. 2 ATP + Ammonia + 7-Carboxy-7-carbaguanine <=> 2 AMP + 2 Diphosphate + 7-Cyano-7-carbaguanine (R09978, EC 6.3.4.20). Catalysed by 7-cyano-7-deazaguanine synthase: BI380_18345.
(8) 7-Cyano-7-carbaguanine <=> 7-Aminomethyl-7-carbaguanine. 7-Aminomethyl-7-carbaguanine + 2 NADP+ <=> 7-Cyano-7-carbaguanine + 2 NADPH + 2 H+ (R07605, EC 1.7.1.13). Catalysed by 7-cyano-7-deazaguanine reductase: BI380_28835.

Reaction sequence 16
(1) Oxaloacetate + Propanoyl-CoA <=> 2-Methylcitrate. 2-Methylcitrate + CoA <=> Propanoyl-CoA + Oxaloacetate + H2O (R00931, EC 2.3.3.5). Catalysed by 2-methylcitrate synthase: BI380_25785.
(2) 2-Methylcitrate <=> 2-Methyl-trans-aconitate. 2-Methylcitrate <=> 2-Methyl-trans-aconitate + H2O (R11263, EC 4.2.1.117). Catalysed by 2-methylcitrate dehydratase (2-methyl-trans-aconitate forming): BI380_25790.
(3) 2-Methyl-trans-aconitate <=> (Z)-But-2-ene-1,2,3-tricarboxylate (R11264, EC 5.3.3.-). Catalysed by 2-methylaconitate isomerase: BI380_04185.
(4) (Z)-But-2-ene-1,2,3-tricarboxylate <=> (2S,3R)-3-Hydroxybutane-1,2,3-tricarboxylate. (2S,3R)-3-Hydroxybutane-1,2,3-tricarboxylate <=> (Z)-But-2-ene-1,2,3-tricarboxylate + H2O (R04425, EC 4.2.1.99). Catalysed by aconitate hydratase 2 / 2-methylisocitrate dehydratase: BI380_12100; aconitate hydratase A / 2-methylisocitrate dehydratase: acnA.
(5) (2S,3R)-3-Hydroxybutane-1,2,3-tricarboxylate <=> Succinate. (2S,3R)-3-Hydroxybutane-1,2,3-tricarboxylate <=> Pyruvate + Succinate (R00409, EC 4.1.3.30). Catalysed by isocitrate/methylisocitrate lyase: BI380_00630.
(6) Succinate <=> Fumarate. Reaction R02164 (BI380_12140, BI380_12145, BI380_12130, BI380_12135), as in step 8 of reaction sequence 4.
(7) Fumarate <=> (S)-Malate. Reaction R01082 (BI380_09995, BI380_09990, fumC), as in step 9 of reaction sequence 4.
(8) (S)-Malate <=> Oxaloacetate. Reaction R00342 (BI380_12120), as in step 10 of reaction sequence 4.

Reaction sequence 17
(1) Phosphoenolpyruvate + D-Erythrose 4-phosphate <=> 2-Dehydro-3-deoxy-D-arabino-heptonate 7-phosphate. Phosphoenolpyruvate + D-Erythrose 4-phosphate + H2O <=> 2-Dehydro-3-deoxy-D-arabino-heptonate 7-phosphate + Orthophosphate (R01826, EC 2.5.1.54). Catalysed by 3-deoxy-7-phosphoheptulonate synthase: BI380_14760, BI380_17000.
(2) 2-Dehydro-3-deoxy-D-arabino-heptonate 7-phosphate <=> 3-Dehydroquinate. 2-Dehydro-3-deoxy-D-arabino-heptonate 7-phosphate <=> 3-Dehydroquinate + Orthophosphate (R03083, EC 4.2.3.4). Catalysed by 3-dehydroquinate synthase: BI380_27245.
(3) 3-Dehydroquinate <=> 3-Dehydroshikimate. 3-Dehydroquinate <=> 3-Dehydroshikimate + H2O (R03084, EC 4.2.1.10). Catalysed by 3-dehydroquinate dehydratase II: BI380_01450, BI380_11815.
(4) 3-Dehydroshikimate <=> Shikimate. Shikimate + NADP+ <=> 3-Dehydroshikimate + NADPH + H+ (R02413, EC 1.1.1.25). Catalysed by shikimate dehydrogenase: BI380_17035.
(5) Shikimate <=> Shikimate 3-phosphate. ATP + Shikimate <=> ADP + Shikimate 3-phosphate (R02412, EC 2.7.1.71). Catalysed by shikimate kinase: BI380_27240.
(6) Shikimate 3-phosphate <=> 5-O-(1-Carboxyvinyl)-3-phosphoshikimate. Phosphoenolpyruvate + Shikimate 3-phosphate <=> Orthophosphate + 5-O-(1-Carboxyvinyl)-3-phosphoshikimate (R03460, EC 2.5.1.19). Catalysed by 3-phosphoshikimate 1-carboxyvinyltransferase: BI380_32370.
(7) 5-O-(1-Carboxyvinyl)-3-phosphoshikimate <=> Chorismate. 5-O-(1-Carboxyvinyl)-3-phosphoshikimate <=> Chorismate + Orthophosphate (R01714, EC 4.2.3.5). Catalysed by chorismate synthase: BI380_30860.

Reaction sequence 18
(1) D-Fructose 6-phosphate <=> D-Glucosamine 6-phosphate. L-Glutamine + D-Fructose 6-phosphate <=> L-Glutamate + D-Glucosamine 6-phosphate (R00768, EC 2.6.1.16). Catalysed by glutamine---fructose-6-phosphate transaminase (isomerizing): BI380_25435.
(2) D-Glucosamine 6-phosphate <=> alpha-D-Glucosamine 1-phosphate. alpha-D-Glucosamine 1-phosphate <=> D-Glucosamine 6-phosphate (R02060, EC 5.4.2.10). Catalysed by phosphoglucosamine mutase: BI380_31050.
(3) alpha-D-Glucosamine 1-phosphate <=> N-Acetyl-alpha-D-glucosamine 1-phosphate. Acetyl-CoA + alpha-D-Glucosamine 1-phosphate <=> CoA + N-Acetyl-alpha-D-glucosamine 1-phosphate (R05332, EC 2.3.1.157). Catalysed by bifunctional UDP-N-acetylglucosamine pyrophosphorylase / glucosamine-1-phosphate N-acetyltransferase: BI380_25415.
(4) N-Acetyl-alpha-D-glucosamine 1-phosphate <=> UDP-N-acetyl-alpha-D-glucosamine. UTP + N-Acetyl-alpha-D-glucosamine 1-phosphate <=> Diphosphate + UDP-N-acetyl-alpha-D-glucosamine (R00416, EC 2.7.7.23). Catalysed by bifunctional UDP-N-acetylglucosamine pyrophosphorylase / glucosamine-1-phosphate N-acetyltransferase: BI380_25415.
(5) UDP-N-acetyl-alpha-D-glucosamine <=> UDP-N-acetyl-3-(1-carboxyvinyl)-D-glucosamine. Phosphoenolpyruvate + UDP-N-acetyl-alpha-D-glucosamine <=> UDP-N-acetyl-3-(1-carboxyvinyl)-D-glucosamine + Orthophosphate (R00660, EC 2.5.1.7). Catalysed by UDP-N-acetylglucosamine 1-carboxyvinyltransferase: BI380_03325, BI380_27480.
(6) UDP-N-acetyl-3-(1-carboxyvinyl)-D-glucosamine <=> UDP-N-acetylmuramate. UDP-N-acetylmuramate + NAD+ <=> UDP-N-acetyl-3-(1-carboxyvinyl)-D-glucosamine + NADH + H+ (R03191, EC 1.3.1.98). Catalysed by UDP-N-acetylmuramate dehydrogenase: BI380_32020. Alternatively: UDP-N-acetylmuramate + NADP+ <=> UDP-N-acetyl-3-(1-carboxyvinyl)-D-glucosamine + NADPH + H+ (R03192, EC 1.3.1.98). Catalysed by UDP-N-acetylmuramate dehydrogenase: BI380_32020.

Reaction sequence 19
(1) Chorismate <=> Anthranilate. Chorismate + Ammonia <=> Anthranilate + Pyruvate + H2O (R00985, EC 4.1.3.27). Catalysed by anthranilate synthase component I: BI380_20965; anthranilate synthase component II: BI380_20885. Alternatively: Chorismate + L-Glutamine <=> Anthranilate + Pyruvate + L-Glutamate (R00986, EC 4.1.3.27). Catalysed by anthranilate synthase component I: BI380_20965; anthranilate synthase component II: BI380_20885.

The pathway described above: Metabolic pathways - Delftia tsuruhatensis
KEGG pathway dts01100
